Glutathione metabolism in Escherichia coli STEC DG131 3
Subsystem of AGORA2 Escherichia coli STEC DG131 3, a genome-scale metabolic model of Escherichia coli STEC DG131 3, version 2.01. It holds 8 reactions and 13 genes.

1. (5-Glutamyl)-peptide:amino-acid 5-glutamyltransferase (5GLUP5T1), EC 2.3.2.2
   L-3-Cyanoalanine + L-glutamate + H+ <-> gamma-Glutamyl-beta-cyanoalanine + H2O  (cytosol)
   Genes: BD81_RS22675

2. (5-Glutamyl)-peptide:amino-acid 5-glutamyltransferase (5GLUP5T2), EC 2.3.2.2
   L-3-Cyanoalanine + L-glutamate + 2 H+ -> gamma-Glutamyl-3-aminopropiononitrile + CO2 + H2O  (cytosol)
   Genes: BD81_RS22675

3. Alanyl Aminopeptidase (Cys-Gly) (AMPTASECG), EC 3.4.11.1, 3.4.11.2, 3.4.11.23, 3.4.13.-, 3.4.13.18
   L-cysteinylglycine + H2O -> L-cysteine + Glycine  (cytosol)
   Genes: BD81_RS03440 or BD81_RS01815 or BD81_RS17460 or BD81_RS08530 or BD81_RS03900 or BD81_RS07765 or BD81_RS18120 or (BD81_RS07765 or BD81_RS02170)

4. Gamma-Glutamylcysteine Synthetase (GLUCYS), EC 6.3.2.2
   ATP + L-cysteine + L-glutamate -> ADP + gamma-L-Glutamyl-L-cysteine + H+ + phosphate  (cytosol)
   Genes: BD81_RS18870

5. Glutathione Synthetase (GTHS), EC 6.3.2.3
   ATP + gamma-L-Glutamyl-L-cysteine + Glycine -> ADP + Reduced glutathione + H+ + phosphate  (cytosol)
   Genes: BD81_RS20175

6. Glutathione Peroxidase (GTHP), EC 1.11.1.9
   2 Reduced glutathione + Hydrogen peroxide -> Oxidized glutathione + 2 H2O  (cytosol)
   Genes: BD81_RS13755

7. glutathione disulfide reductase (GTHRD), EC 1.8.1.7
   2 Reduced glutathione + NADP+ <-> Oxidized glutathione + H+ + NADPH  (cytosol)
   Genes: BD81_RS23075

8. Gamma-glutamyltransferase (GGTA), EC 2.3.2.2
   L-cysteinylglycine + L-glutamate -> Reduced glutathione + H2O  (cytosol)
   Genes: BD81_RS22675

Genes: BD81_RS22675, BD81_RS03440, BD81_RS01815, BD81_RS17460, BD81_RS08530, BD81_RS03900, BD81_RS07765, BD81_RS18120, BD81_RS02170, BD81_RS18870, BD81_RS13755, BD81_RS23075, BD81_RS20175